iPfal19 (maureencarey/paradigm): Citric Acid Cycle
Organism: Plasmodium falciparum 3D7
10 reactions and 12 genes.
The model file names no subsystems; reactions are grouped by the subsystem or pathway that their identifiers have in BiGG, VMH, KEGG or MetaCyc, so a group may be only a fragment of its pathway.

1. fumarate hydratase, EC 4.2.1.2
   Fumarate + H2O <=> L_Malate  (mitochondria)
   Genes: FH [PF3D7_0927300]

2. Malate dehydrogenase  mitochondrial, EC 1.1.1.37
   L_Malate + NAD+ <=> H + Nicotinamide adenine dinucleotide reduced + Oxaloacetate  (mitochondria)
   Genes: MDH [PF3D7_0618500]

3. citrate (Si)-synthase, EC 2.3.3.1, 2.3.3.16, 2.3.3.3
   Acetyl_CoA + H2O + Oxaloacetate => Citrate + Coenzyme_A + H  (mitochondria)
   Genes: PF3D7_1022500

4. Succinate-CoA ligase (ADP-forming), EC 6.2.1.5
   ATP + Coenzyme_A + Succinate <=> ADP + Phosphate + Succinyl_CoA  (mitochondria)
   Genes: SCS-beta [PF3D7_1431600]

5. succinate-CoA ligase (GDP-forming), EC 6.2.1.4
   Coenzyme_A + GTP + Succinate <=> GDP + Phosphate + Succinyl_CoA  (mitochondria)
   Genes: SCS-alpha [PF3D7_1108500]

6. AKGDH mt, EC 1.2.1.52, 1.2.4.2, 1.8.1.4
   2_Oxoglutarate + Coenzyme_A + NAD+ => CO2 + Nicotinamide adenine dinucleotide reduced + Succinyl_CoA  (mitochondria)
   Genes: (KDH [PF3D7_0820700] or BCKDHA [PF3D7_1312600]) and PF3D7_1320800 and (aLipDH [PF3D7_0815900] or LPD1 [PF3D7_1232200])

7. aconitate hydratase, EC 4.2.1.3
   Citrate <=> cis_Aconitate + H2O  (cytosol)
   Genes: IRP [PF3D7_1342100]

8. aconitate hydratase, EC 4.2.1.3
   cis_Aconitate + H2O <=> Isocitrate  (cytosol)
   Genes: IRP [PF3D7_1342100]

9. isocitrate dehydrogenase (NADP+), EC 1.1.1.42
   Isocitrate + NADP+ <=> 2_Oxoglutarate + CO2 + Nicotinamide adenine dinucleotide phosphate reduced  (mitochondria)
   Genes: IDH [PF3D7_1345700]

10. MDHc, EC 1.1.1.37
   L_Malate + NAD+ <=> H + Nicotinamide adenine dinucleotide reduced + Oxaloacetate  (cytosol)
   Genes: MDH [PF3D7_0618500]

Genes: FH, SCS-beta, IRP, KDH, BCKDHA, PF3D7_1320800, aLipDH, LPD1, PF3D7_1022500, SCS-alpha, IDH, MDH